One subsystem of Path2Models BMID000000140709, a genome-scale metabolic model of Ochrobactrum anthropi (strain ATCC 49188 / DSM 6882 / NCTC 12168): 57 reactions and 70 genes.
The model assigns no subsystems; reactions are grouped by the KEGG pathway of their KEGG reaction, so a group may be only a fragment of its pathway. Arrows are two-way because the pipeline did not curate directions.

1. succinyl-CoA:glycine C-succinyltransferase (decarboxylating), EC 2.3.1.37
   H(+) + glycine + succinyl-CoA(5-) <=> CoA + CO(2) + 5-aminolevulinate  (intracellular)
   Genes: Oant_0412

2. 5-aminolevulinate hydro-lyase (adding 5-aminolevulinate and cyclizing; porphobilinogen-forming), EC 4.2.1.24
   H(+) + 2 H2O + porphobilinogen(1-) <=> 2 5-aminolevulinate  (intracellular)
   Genes: Oant_2536 or MetaCyc_GJIT_2583_MONOMER

3. (S)-4-Amino-5-oxopentanoate 4,5-aminomutase, EC 5.4.3.8
   5-aminolevulinate <=> (S)-4-amino-5-oxopentanoic acid zwitterion  (intracellular)
   Genes: Oant_3385 or MetaCyc_GJIT_3445_MONOMER

4. L-glutamate-semialdehyde: NADP+ oxidoreductase(L-glutamyl-tRNA(Glu)-forming), EC 1.2.1.70
   H(+) + NADPH + L-glutamyl-tRNA(Glu) <=> (S)-4-amino-5-oxopentanoic acid zwitterion + NADP(+) + tRNA(Glu)  (intracellular)

5. R05812, EC 1.3.1.54
   H(+) + cobalt-precorrin-6A + NADPH <=> NADP(+) + cobalt-dihydro-precorrin 6  (intracellular)
   Genes: Oant_1886

6. precorrin-6Y:NADP+ oxidoreductase, EC 1.3.1.54
   H(+) + H(+) + precorrin-6A + NADPH <=> NADP(+) + precorrin-6B  (intracellular)
   Genes: Oant_1886

7. magnesium-protoporphyrin-IX 13-monomethyl ester,NADPH:oxygen oxidoreductase (hydroxylating), EC 1.14.13.81
   H2O + NADP(+) + 131-hydroxy-magnesium-protoporphyrin IX 13-monomethyl ester <=> H(+) + dioxygen + NADPH + magnesium-protoporphyrin IX 13-monomethyl ester  (intracellular)

8. S-adenosyl-L-methionine:magnesium-protoporphyrin-IX O-methyltransferase, EC 2.1.1.11
   S-adenosyl-L-homocysteine + magnesium-protoporphyrin IX 13-monomethyl ester <=> S-adenosyl-L-methionine + Mg-protoporphyrin  (intracellular)

9. coproporphyrinogen-III:S-adenosyl-L-methionine oxidoreductase(decarboxylating), EC 1.3.99.22
   2 CO(2) + 2 5'-deoxyadenosine + protoporphyrinogen(2-) + 2 L-methionine zwitterion <=> 2 S-adenosyl-L-methionine + coproporphyrinogen III(4-)  (intracellular)
   Genes: Oant_0185 or Oant_2633 or Oant_1616 or MetaCyc_GJIT_187_MONOMER or MetaCyc_GJIT_2682_MONOMER

10. S-adenosyl-L-methionine:uroporphyrin-III C-methyltransferase, EC 2.1.1.107
   H(+) + 2 S-adenosyl-L-homocysteine + dihydrosirohydrochlorin <=> 2 S-adenosyl-L-methionine + uroporphyrinogen III(8-)  (intracellular)
   Genes: Oant_0188 or Oant_1888

11. S-adenosyl-L-methionine:cobalt-factor-II C20-methyltransferase, EC 2.1.1.151
   H(+) + S-adenosyl-L-homocysteine + cobalt-factor III <=> S-adenosyl-L-methionine + cobalt-sirohydrochlorin  (intracellular)
   Genes: Oant_1897

12. R05809, EC 2.1.1.131
   S-adenosyl-L-homocysteine + cobalt-precorrin 4 <=> S-adenosyl-L-methionine + cobalt-precorrin 3  (intracellular)
   Genes: Oant_1896

13. cobalt-precorrin-4 methyltransferase, EC 2.1.1.133
   H(+) + S-adenosyl-L-homocysteine + cobalt-precorrin 5 <=> S-adenosyl-L-methionine + cobalt-precorrin 4  (intracellular)
   Genes: Oant_1885

14. S-adenosyl-L-methionine:precorrin-4 C20-methyltransferase, EC 2.1.1.130
   H(+) + precorrin-3A(7-) + S-adenosyl-L-homocysteine <=> S-adenosyl-L-methionine + dihydrosirohydrochlorin  (intracellular)
   Genes: Oant_1897

15. S-adenosyl-L-methionine:precorrin-3B C17-methyltransferase, EC 2.1.1.131
   2 H(+) + precorrin-4(8-) + S-adenosyl-L-homocysteine <=> precorrin-3B(7-) + S-adenosyl-L-methionine  (intracellular)
   Genes: Oant_1896

16. S-adenosyl-L-methionine:precorrin-4 C11 methyltransferase, EC 2.1.1.133
   H(+) + precorrin-5(8-) + S-adenosyl-L-homocysteine <=> precorrin-4(8-) + S-adenosyl-L-methionine  (intracellular)
   Genes: Oant_1885 or MetaCyc_GJIT_1916_MONOMER

17. S-Adenosyl-L-methionine:1-precorrin-6Y C5,15-methyltransferase (C-12-decarboxylating), EC 2.1.1.132
   2 H(+) + CO(2) + precorrin-8X(7-) + 2 S-adenosyl-L-homocysteine <=> 2 S-adenosyl-L-methionine + precorrin-6B  (intracellular)
   Genes: Oant_1900 or MetaCyc_GJIT_1931_MONOMER

18. S-adenosyl-L-methionine:cobalt-precorrin-5B (C1)-methyltransferase, EC 2.1.1.195
   2 H(+) + S-adenosyl-L-homocysteine + cobalt-precorrin-6A <=> S-adenosyl-L-methionine + Cobalt-precorrin 5B  (intracellular)
   Genes: Oant_1887

19. cobalt-precorrin 5A acylhydrolase, EC 3.7.1.12
   H(+) + acetaldehyde + Cobalt-precorrin 5B <=> 2 H(+) + H2O + cobalt-precorrin 5  (intracellular)
   Genes: Oant_1882 or Oant_1896

20. precorrin-3A,NADH:oxygen oxidoreductase (20-hydroxylating), EC 1.14.13.83
   H(+) + NADH(2-) + precorrin-3A(7-) + dioxygen <=> precorrin-3B(7-) + H2O + NAD(+)  (intracellular)
   Genes: Oant_1899

21. S-Adenosyl-L-methionine:uroporphyrin-III C-methyltransferase, EC 1.3.1.76, 2.1.1.107
   H(+) + NADH(2-) + sirohydrochlorin <=> NAD(+) + dihydrosirohydrochlorin  (intracellular)
   Genes: Oant_0188

22. Uroporphyrinogen-III carboxy-lyase, EC 4.1.1.37
   4 H(+) + uroporphyrinogen III(8-) <=> 4 CO(2) + coproporphyrinogen III(4-)  (intracellular)
   Genes: Oant_0854 or MetaCyc_GJIT_861_MONOMER

23. Coproporphyrinogen:oxygen oxidoreductase(decarboxylating), EC 1.3.3.3
   2 H(+) + dioxygen + coproporphyrinogen III(4-) <=> 2 CO(2) + 2 H2O + protoporphyrinogen(2-)  (intracellular)
   Genes: Oant_1616 or Oant_0185 or Oant_2633 or MetaCyc_GJIT_1643_MONOMER

24. Uroporphyrinogen I carboxy-lyase, EC 4.1.1.37
   4 H(+) + uroporphyrinogen I <=> 4 CO(2) + coproporphyrinogen I  (intracellular)
   Genes: Oant_0854 or MetaCyc_GJIT_861_MONOMER

25. protoporphyrinogen-IX:oxygen oxidoreductase, EC 1.3.3.4
   3 hydrogen peroxide + Protoporphyrin <=> protoporphyrinogen(2-) + 3 dioxygen  (intracellular)
   Genes: MetaCyc_GJIT_862_MONOMER

26. magnesium-protoporphyrin-IX 13-monomethyl ester,NADPH:oxygen oxidoreductase (hydroxylating), EC 1.14.13.81
   2 H2O + NADP(+) + 131-oxo-magnesium-protoporphyrin IX 13-monomethyl ester <=> H(+) + dioxygen + NADPH + 131-hydroxy-magnesium-protoporphyrin IX 13-monomethyl ester  (intracellular)

27. magnesium-protoporphyrin-IX 13-monomethyl ester,NADPH:oxygen oxidoreductase (hydroxylating), EC 1.14.13.81
   2 H2O + NADP(+) + divinyl protochlorophyllide a <=> H(+) + dioxygen + NADPH + 131-oxo-magnesium-protoporphyrin IX 13-monomethyl ester  (intracellular)

28. Hydroxymethylbilane hydro-lyase(cyclizing), EC 4.2.1.75
   H2O + uroporphyrinogen III(8-) <=> preuroporphyrinogen(8-)  (intracellular)
   Genes: Oant_0976

29. porphobilinogen:(4-[2-carboxyethyl]-3-[carboxymethyl]pyrrol-2-yl)methyltransferase (hydrolysing), EC 2.5.1.61, 4.2.1.24, 4.3.1.8
   H2O + 4 porphobilinogen(1-) <=> 4 NH4(+) + preuroporphyrinogen(8-)  (intracellular)
   Genes: Oant_0975

30. Magnesium-protoporphyrin IX chelatase, EC 6.6.1.1
   H2O + ATP + Mg(2+) + Protoporphyrin <=> 3 H(+) + ADP + phosphate + Mg-protoporphyrin  (intracellular)
   Genes: MetaCyc_GJIT_789_MONOMER

31. Chlorophyllide-a:NADP+ 7,8-oxidoreductase, EC 1.3.1.33
   H(+) + NADPH + monovinyl protochlorophyllide a <=> NADP(+) + chlorophyllide a  (intracellular)

32. ATP-dependent ferredoxin:protochlorophyllide-a 7,8-oxidoreductase, EC 1.3.7.7
   reduced ferredoxin + 2 ATP + chlorophyllide a <=> oxidized ferredoxin + 2 ADP + 2 phosphate + monovinyl protochlorophyllide a  (intracellular)

33. chlorophyllide-a:NADP+ oxidoreductase, EC 1.3.1.33, 1.3.1.75
   H(+) + NADPH + divinyl protochlorophyllide a <=> NADP(+) + monovinyl protochlorophyllide a  (intracellular)

34. L-glutamate:tRNA(Glu) ligase (AMP-forming), EC 6.1.1.17, 6.1.1.24
   ATP + L-glutamate + tRNA(Glu) <=> diphosphate(3-) + AMP + L-glutamyl-tRNA(Glu)  (intracellular)
   Genes: Oant_2043 or Oant_2098 or MetaCyc_GJIT_2079_MONOMER or MetaCyc_GJIT_2135_MONOMER

35. protoheme IX farnesyltransferase, EC 2.5.1.-
   H2O + heme b + Farnesyl diphosphate <=> diphosphate(3-) + ferroheme o  (intracellular)
   Genes: Oant_0583 or MetaCyc_GJIT_589_MONOMER

36. R07412
   ferroheme o <=> heme a  (intracellular)
   Genes: Oant_2502

37. R05222, EC 2.7.7.62
   H(+) + GTP + adenosylcobinamide phosphate(1-) <=> diphosphate(3-) + adenosylcobinamide-GDP  (intracellular)
   Genes: Oant_1875 or MetaCyc_GJIT_1906_MONOMER

38. R05223, EC 2.7.8.26
   H(+) + GMP(3-) + adenosylcobalamin <=> adenosylcobinamide-GDP + alpha-ribazole  (intracellular)
   Genes: Oant_2361 or MetaCyc_GJIT_2404_MONOMER

39. R04594, EC 3.1.3.73
   alpha-ribazole + phosphate <=> alpha-ribazole 5'-phosphate(2-) + H2O  (intracellular)

40. Nicotinate-nucleotide:dimethylbenzimidazole phospho-D-ribosyltransferase, EC 2.4.2.21
   H(+) + alpha-ribazole 5'-phosphate(2-) + nicotinate <=> 5,6-dimethylbenzimidazole + nicotinate beta-D-ribonucleotide  (intracellular)
   Genes: Oant_2360 or MetaCyc_GJIT_2403_MONOMER

41. protoheme ferro-lyase (protoporphyrin-forming), EC 4.99.1.1
   2 H(+) + heme b <=> Fe(2+) + Protoporphyrin  (intracellular)
   Genes: Oant_4266 or MetaCyc_GJIT_4338_MONOMER

42. S-Adenosyl-L-methionine:uroporphyrin-III C-methyltransferase, EC 4.99.1.4
   H(+) + 2 H(+) + siroheme <=> Fe(2+) + sirohydrochlorin  (intracellular)
   Genes: Oant_0188

43. Precorrin 8X 11,12-methylmutase, EC 5.4.1.2
   H(+) + precorrin-8X(7-) <=> hydrogenobyrinate  (intracellular)
   Genes: Oant_1898 or MetaCyc_GJIT_1929_MONOMER

44. R05224, EC 6.3.5.9
   2 H2O + 2 ATP + 2 L-glutamine zwitterion + hydrogenobyrinate <=> 2 H(+) + 2 ADP + 2 L-glutamate + 2 phosphate + hydrogenobyrinate a,c-diamide  (intracellular)
   Genes: Oant_1889 or MetaCyc_GJIT_4842_MONOMER or MetaCyc_GJIT_4883_MONOMER or MetaCyc_GJIT_4806_MONOMER or MetaCyc_GJIT_4607_MONOMER or MetaCyc_GJIT_3244_MONOMER or MetaCyc_GJIT_4530_MONOMER or MetaCyc_GJIT_868_MONOMER or MetaCyc_GJIT_1920_MONOMER

45. cobyrinate:L-glutamine amido-ligase (ADP-forming), EC 6.3.5.11
   2 H(+) + 2 ADP + 2 L-glutamate + 2 phosphate + cob(II)yrinic acid a,c diamide(4-) <=> cob(II)yrinate(6-) + 2 H2O + 2 ATP + 2 L-glutamine zwitterion  (intracellular)
   Genes: Oant_1889

46. R05814, EC 5.4.1.2
   cob(II)yrinate(6-) <=> cobalt-precorrin-8X  (intracellular)
   Genes: Oant_1898

47. R05225, EC 6.3.5.10
   4 H(+) + 4 ADP + adenosylcobyrate + 4 L-glutamate + 4 phosphate <=> adenosylcob(III)yrinate a,c-diamide + 4 H2O + 4 ATP + 4 L-glutamine zwitterion  (intracellular)
   Genes: Oant_1872 or MetaCyc_GJIT_1903_MONOMER

48. ATP:cob(I)yrinic acid-a,c-diamide Cobeta-adenosyltransferase, EC 2.5.1.17
   H(+) + ATP + Cob(I)yrinate a,c diamide <=> adenosylcob(III)yrinate a,c-diamide + triphosphate(4-)  (intracellular)
   Genes: Oant_1878

49. ATP:cobinamide Cobeta-adenosyltransferase, EC 2.5.1.17
   H(+) + cob(I)inamide + ATP <=> triphosphate(4-) + adenosylcobinamide  (intracellular)
   Genes: Oant_1878 or MetaCyc_GJIT_1015_MONOMER or MetaCyc_GJIT_1909_MONOMER

50. R05221, EC 2.7.1.156
   H(+) + ADP + adenosylcobinamide phosphate(1-) <=> ATP + adenosylcobinamide  (intracellular)
   Genes: Oant_1875

51. R06558, EC 2.7.1.156
   H(+) + GTP + adenosylcobinamide <=> H(+) + GDP(2-) + adenosylcobinamide phosphate(1-)  (intracellular)
   Genes: Oant_1875

52. adenosylcobyric acid:(R)-1-aminopropan-2-yl phosphate ligase, EC 6.3.1.10
   H(+) + ADP + adenosylcobinamide phosphate(1-) + phosphate <=> (R)-1-ammoniopropan-2-yl phosphate(1-) + ATP + adenosylcobyrate  (intracellular)
   Genes: Oant_1890 or Oant_1891 or MetaCyc_GJIT_1922_MONOMER

53. adenosylcobyric acid:(R)-1-aminopropan-2-ol ligase (ADP-forming), EC 6.3.1.10
   H(+) + adenosylcobinamide + ADP + phosphate <=> (2R)-2-hydroxypropylammonium + ATP + adenosylcobyrate  (intracellular)
   Genes: Oant_1890 or Oant_1891

54. adenosylcobinamide amidohydrolase, EC 3.5.1.90
   H2O + adenosylcobinamide <=> (2R)-2-hydroxypropylammonium + adenosylcobyrate  (intracellular)
   Genes: Oant_1890 or Oant_1891

55. ATP:cob(I)alamin Co-beta-adenosyltransferase, EC 2.5.1.17
   H(+) + ATP + cob(I)alamin <=> triphosphate(4-) + adenosylcobalamin  (intracellular)
   Genes: MetaCyc_GJIT_1015_MONOMER or MetaCyc_GJIT_1909_MONOMER

56. hydrogenobyrinic-acid-a,c-diamide:cobalt cobalt-ligase (ADP-forming), EC 6.6.1.2
   H2O + ATP + Co(2+) + hydrogenobyrinate a,c-diamide <=> 3 H(+) + ADP + phosphate + cob(II)yrinic acid a,c diamide(4-)  (intracellular)
   Genes: Oant_0914 or Oant_0915 or Oant_1877 or MetaCyc_GJIT_922_MONOMER or MetaCyc_GJIT_923_MONOMER or MetaCyc_GJIT_1908_MONOMER

57. cob(II)yrinic acid-a,c-diamide:FMN oxidoreductase, EC 1.16.8.1
   2 H(+) + flavin mononucleotide + 2 Cob(I)yrinate a,c diamide <=> FMNH2 + 2 cob(II)yrinic acid a,c diamide(4-)  (intracellular)
   Genes: Oant_1893

Genes: Oant_0412, Oant_0185, Oant_2633, Oant_1616, MetaCyc_GJIT_187_MONOMER, MetaCyc_GJIT_2682_MONOMER, MetaCyc_GJIT_1643_MONOMER, Oant_0583, MetaCyc_GJIT_589_MONOMER, Oant_4266, MetaCyc_GJIT_4338_MONOMER, Oant_0854, MetaCyc_GJIT_861_MONOMER, Oant_0976, Oant_0188, Oant_1888, Oant_0975, Oant_2536, MetaCyc_GJIT_2583_MONOMER, Oant_3385, MetaCyc_GJIT_3445_MONOMER, Oant_2043, Oant_2098, MetaCyc_GJIT_2079_MONOMER, MetaCyc_GJIT_2135_MONOMER, Oant_1897, Oant_1896, Oant_1885, Oant_1886, Oant_1899, MetaCyc_GJIT_1916_MONOMER, Oant_1898, MetaCyc_GJIT_1929_MONOMER, Oant_1889, MetaCyc_GJIT_4842_MONOMER, MetaCyc_GJIT_4883_MONOMER, MetaCyc_GJIT_4806_MONOMER, MetaCyc_GJIT_4607_MONOMER, MetaCyc_GJIT_3244_MONOMER, MetaCyc_GJIT_4530_MONOMER, MetaCyc_GJIT_868_MONOMER, MetaCyc_GJIT_1920_MONOMER, Oant_0914, Oant_0915, Oant_1877, MetaCyc_GJIT_922_MONOMER, MetaCyc_GJIT_923_MONOMER, MetaCyc_GJIT_1908_MONOMER, Oant_1893, Oant_1878, Oant_1872, MetaCyc_GJIT_1903_MONOMER, MetaCyc_GJIT_1015_MONOMER, MetaCyc_GJIT_1909_MONOMER, Oant_1875, MetaCyc_GJIT_1906_MONOMER, Oant_2361, MetaCyc_GJIT_2404_MONOMER, Oant_2360, MetaCyc_GJIT_2403_MONOMER, Oant_2502, Oant_1890, Oant_1891, MetaCyc_GJIT_1922_MONOMER, Oant_1900, MetaCyc_GJIT_1931_MONOMER, Oant_1882, Oant_1887, MetaCyc_GJIT_789_MONOMER, MetaCyc_GJIT_862_MONOMER

Subsystem: Porphyrin and chlorophyll metabolism